One subsystem of Kavšček2015 - Genome-scale metabolic model of Yarrowia lipolytica (iMK735) (27410/group-assingment-team-10), a genome-scale metabolic model of Yarrowia lipolytica CLIB122: 14 reactions and 17 genes.

- Acetyl CoA + L Carnitine -> O Acetylcarnitine + Coenzyme A in the peroxisome. carnitine O acetyltransferase reverse direction peroxisomal (EC 2.3.1.7), encoded by YALI0B10340g.
- 1 Pyrroline 5 carboxylate + 2 H2O + Nicotinamide adenine dinucleotide -> L Glutamate + H + Nicotinamide adenine dinucleotide reduced in the mitochondria. 1 pyrroline 5 carboxylate dehydrogenase mitochondrial (EC 1.2.1.88, 1.5.1.12), no gene assigned.
- D Glucosamine 1 phosphate <-> D Glucosamine 6 phosphate in the cytosol. phosphoglucosamine mutase (EC 5.4.2.3), encoded by YALI0E29579g.
- Acetyl CoA + D Glucosamine 6 phosphate <-> N Acetyl D glucosamine 6 phosphate + Coenzyme A + H in the cytosol. N acetylglucosamine 6 phosphate synthase (EC 2.3.1.4), encoded by YALI0D20152g.
- N Acetyl D glucosamine 6 phosphate <-> N Acetyl D glucosamine 1 phosphate in the cytosol. phosphoacetylglucosamine mutase (EC 5.4.2.3), encoded by YALI0E29579g.
- N Acetyl D glucosamine 1 phosphate + H + UTP <-> Diphosphate + UDP N acetyl D galactosamine in the cytosol. UDP N acetylglucosamine diphosphorylase (EC 2.7.7.23), encoded by YALI0E03146g.
- UDP N acetyl D galactosamine -> Chitin monomer + H + UDP in the cytosol. chitin synthase (EC 2.4.1.16), encoded by YALI0D25938g or YALI0B16324g or YALI0C24354g or YALI0D03179g or YALI0E22198g.
- L Glutamate 5 semialdehyde + H2O + Nicotinamide adenine dinucleotide phosphate -> L Glutamate + 2 H + Nicotinamide adenine dinucleotide phosphate reduced in the mitochondria. D1 pyrroline 5 carboxylate dehydrogenase mitochondrial (EC 1.5.1.88), encoded by YALI0B09647g.
- 4 Aminobutanoate + 2 Oxoglutarate -> L Glutamate + Succinic semialdehyde in the cytosol. 4 aminobutyrate transaminase (EC 2.6.1.19), encoded by YALI0E18238g.
- L Glutamate + H -> 4 Aminobutanoate + CO2 in the cytosol. Glutamate Decarboxylase (EC 4.1.1.15), encoded by YALI0C16753g and YALI0F08415g.
- L Glutamate + H2O + Nicotinamide adenine dinucleotide -> 2 Oxoglutarate + H + Nicotinamide adenine dinucleotide reduced + Ammonium in the cytosol. glutamate dehydrogenase NAD (EC 1.4.1.2), encoded by YALI0E09603g.
- L Glutamate + H2O + Nicotinamide adenine dinucleotide phosphate <-> 2 Oxoglutarate + H + Nicotinamide adenine dinucleotide phosphate reduced + Ammonium in the cytosol. glutamate dehydrogenase NADP (EC 1.4.1.4), encoded by YALI0F17820g.
- 2 Oxoglutarate + L Glutamine + H + Nicotinamide adenine dinucleotide reduced -> 2 L Glutamate + Nicotinamide adenine dinucleotide in the cytosol. glutamate synthase NADH2 (EC 1.4.1.14), encoded by YALI0B19998g. Closed in the default model.
- H2O + Nicotinamide adenine dinucleotide phosphate + Succinic semialdehyde -> 2 H + Nicotinamide adenine dinucleotide phosphate reduced + Succinate in the cytosol. succinate semialdehyde dehydrogenase NADP (EC 1.2.1.16), encoded by YALI0F26191g.

Genes: YALI0E18238g, YALI0D20152g, YALI0E29579g, YALI0D25938g, YALI0B16324g, YALI0C24354g, YALI0D03179g, YALI0E22198g, YALI0B10340g, YALI0C16753g, YALI0F08415g, YALI0E09603g, YALI0F17820g, YALI0B19998g, YALI0B09647g, YALI0F26191g, YALI0E03146g

Subsystem: Glutamate metabolism